Organism: Bos taurus
Category: Metabolite Pathway / Metabolic
Propagated by homology from SMP0022909

## Summary
A triglyceride (TG, triacylglycerol, TAG, or triacylglyceride) is an ester derived from glycerol and three fatty acids. Triglycerides are the main constituents of body fat in humans and other animals, as well as vegetable fat. They are also present in the blood to enable the bidirectional transference of adipose fat and blood glucose from the liver, and are a major component of human skin oils. (Wikipedia) De novo biosynthesis of triglycerides is also known as the phosphatidic acid pathway, and it is mainly associated with the liver and adipose tissue. All membrane-localized enzymes are coloured dark green in the image. First, dihydroxyacetone phosphate (or glycerone phosphate) from glycolysis is used by the cytosolic enzyme glycerol-3-phosphate dehydrogenase [NAD(+)] to synthesize sn-glycerol 3-phosphate. Second, the mitochondrial outer membrane enzyme glycerol-3-phosphate acyltransferase esterifies an acyl-group to the sn-1 position of sn-glycerol 3-phosphate to form 1-acyl-sn-glycerol 3-phosphate (lysophosphatidic acid or LPA). The next three steps are localized to the endoplasmic reticulum membrane. The enzyme 1-acyl-sn-glycerol-3-phosphate acyltransferase converts LPA into phosphatidic acid (1,2-diacyl-sn-glycerol 3-phosphate) by esterifying an acyl-group to the sn-2 position of the glycerol backbone. Next, magnesium-dependent phosphatidate phosphatase catalyzes the conversion of phosphatidic acid into diacylglycerol. Last, the enzyme diacylglycerol O-acyltransferase synthesizes triacylglycerol from diacylglycerol and a fatty acyl-CoA.

## Reactions among these elements
1. Dihydroxyacetone phosphate + NADH => Glycerol 3-phosphate + NAD; enzyme: Glycerol-3-phosphate dehydrogenase [NAD(+)], cytoplasmic (GPD1)
2. Gondoyl-CoA + Glycerol 3-phosphate => Coenzyme A + LysoPA(20:1(11Z)/0:0); enzyme: Glycerol-3-phosphate acyltransferase (GNPAT)
3. LysoPA(20:1(11Z)/0:0) + α-Linolenoyl-CoA => Coenzyme A + PA(20:1(11Z)/18:3(9Z,12Z,15Z)); enzyme: 1-Acyl-sn-glycerol-3-phosphate acyltransferase
4. PA(20:1(11Z)/18:3(9Z,12Z,15Z)) + Water => DG(20:1(11Z)/18:3(9Z,12Z,15Z)/0:0) + Phosphate; enzyme: Phosphatidate phosphatase
5. DG(20:1(11Z)/18:3(9Z,12Z,15Z)/0:0) + Stearidonoyl-CoA => TG(20:1(11Z)/18:3(9Z,12Z,15Z)/18:4(6Z,9Z,12Z,15Z)) + Coenzyme A; enzyme: Diacylglycerol O-acyltransferase

## Proteins
Glycerol-3-phosphate dehydrogenase [NAD(+)], cytoplasmic (GPD1, Q5EA88)

## Metabolites
Coenzyme A; DG(20:1(11Z)/18:3(9Z,12Z,15Z)/0:0); Dihydroxyacetone phosphate; Glycerol 3-phosphate; Gondoyl-CoA; Hydrogen Ion; LysoPA(20:1(11Z)/0:0); NAD; NADH; PA(20:1(11Z)/18:3(9Z,12Z,15Z)); Phosphate; Stearidonoyl-CoA; TG(20:1(11Z)/18:3(9Z,12Z,15Z)/18:4(6Z,9Z,12Z,15Z)); Water; α-Linolenoyl-CoA

## References
PMID 16305752, PMID 16276094, PMID 11860120, PMID 19393038, PMID 11827942, PMID 12077321

Pathway: De Novo Triacylglycerol Biosynthesis TG(20:1(11Z)/18:3(9Z,12Z,15Z)/18:4(6Z,9Z,12Z,15Z)) (SMP0155536)